One subsystem of iMM904 (bheavner/yeast_models), a genome-scale metabolic model of Saccharomyces cerevisiae S288C: 19 reactions and 10 genes.

1. 2 aceto 2 hydroxybutanoate synthase mitochondrial, EC 4.1.3.18
   2 Oxobutanoate + H + Pyruvate => S 2 Aceto 2 hydroxybutanoate + CO2  (mitochondria)
   Genes: ILV6 and ILV2

2. ketol acid reductoisomerase 2 Aceto 2 hydroxybutanoate mitochondrial, EC 1.1.1.86
   S 2 Aceto 2 hydroxybutanoate + H + Nicotinamide adenine dinucleotide phosphate reduced => R 2 3 Dihydroxy 3 methylpentanoate + NADP+  (mitochondria)
   Genes: ILV5

3. dihydroxy acid dehydratase 2 3 dihydroxy 3 methylpentanoate mitochondrial, EC 4.2.1.9
   R 2 3 Dihydroxy 3 methylpentanoate => S 3 Methyl 2 oxopentanoate + H2O  (mitochondria)
   Genes: ILV3

4. isoleucine transaminase mitochondrial, EC 2.6.1.42
   2 Oxoglutarate + L Isoleucine <=> S 3 Methyl 2 oxopentanoate + L Glutamate  (mitochondria)
   Genes: BAT1

5. leucine transaminase mitochondrial, EC 2.6.1.6
   2 Oxoglutarate + L Leucine <=> 4 Methyl 2 oxopentanoate + L Glutamate  (mitochondria)
   Genes: BAT1

6. acetolactate synthase mitochondrial, EC 4.1.3.18
   H + 2 Pyruvate => S 2 Acetolactate + CO2  (mitochondria)
   Genes: ILV6 and ILV2

7. acetohydroxy acid isomeroreductase mitochondrial, EC 1.1.1.86
   S 2 Acetolactate + H + Nicotinamide adenine dinucleotide phosphate reduced => R 2 3 Dihydroxy 3 methylbutanoate + NADP+  (mitochondria)
   Genes: ILV5

8. dihydroxy acid dehydratase 2 3 dihydroxy 3 methylbutanoate mitochondrial, EC 4.2.1.9
   R 2 3 Dihydroxy 3 methylbutanoate => 3 Methyl 2 oxobutanoate + H2O  (mitochondria)
   Genes: ILV3

9. 2 isopropylmalate synthase mitochondrial, EC 4.1.3.12
   3 Methyl 2 oxobutanoate + Acetyl CoA + H2O => 3 Carboxy 3 hydroxy 4 methylpentanoate + CoA + H  (mitochondria)
   Genes: LEU4

10. isoleucine transaminase, EC 2.6.1.42
   2 Oxoglutarate + L Isoleucine <=> S 3 Methyl 2 oxopentanoate + L Glutamate  (cytosol)
   Genes: BAT2

11. leucine transaminase, EC 2.6.1.6
   2 Oxoglutarate + L Leucine <=> 4 Methyl 2 oxopentanoate + L Glutamate  (cytosol)
   Genes: BAT2

12. valine transaminase, EC 2.6.1.42
   2 Oxoglutarate + L Valine <=> 3 Methyl 2 oxobutanoate + L Glutamate  (cytosol)
   Genes: BAT2

13. 2 isopropylmalate synthase, EC 4.1.3.12
   3 Methyl 2 oxobutanoate + Acetyl CoA + H2O => 3 Carboxy 3 hydroxy 4 methylpentanoate + CoA + H  (cytosol)
   Genes: LEU9 or LEU4

14. 2 isopropylmalate hydratase, EC 4.2.1.33
   2 Isopropylmaleate + H2O <=> 3 Carboxy 3 hydroxy 4 methylpentanoate  (cytosol)
   Genes: LEU1

15. 3 isopropylmalate dehydrogenase, EC 1.1.1.85
   3 Carboxy 2 hydroxy 4 methylpentanoate + NAD+ => 3 Carboxy 4 methyl 2 oxopentanoate + H + Nicotinamide adenine dinucleotide reduced  (cytosol)
   Genes: LEU2

16. 2 Oxo 4 methyl 3 carboxypentanoate decarboxylation, EC 1.1.1.85
   3 Carboxy 4 methyl 2 oxopentanoate + H => 4 Methyl 2 oxopentanoate + CO2  (cytosol)
   Genes: BAT2

17. 3 isopropylmalate dehydratase, EC 4.2.1.33
   3 Carboxy 2 hydroxy 4 methylpentanoate <=> 2 Isopropylmaleate + H2O  (cytosol)
   Genes: LEU1

18. 2 oxo 4 methyl 3 carboxypentanoate decarboxylation, EC 1.1.1.85
   3 Carboxy 4 methyl 2 oxopentanoate + H => 4 Methyl 2 oxopentanoate + CO2  (mitochondria)
   Genes: BAT1

19. valine transaminase mitochondiral, EC 2.6.1.42
   2 Oxoglutarate + L Valine => 3 Methyl 2 oxobutanoate + L Glutamate  (mitochondria)
   Genes: BAT1

Subsystem: Valine  Leucine  and Isoleucine Metabolism